Organism: Homo sapiens
Category: Metabolic

## Description
A triglyceride (TG, triacylglycerol, TAG, or triacylglyceride) is an ester derived from glycerol and three fatty acids. Triglycerides are the main constituents of body fat in humans and other animals, as well as vegetable fat. They are also present in the blood to enable the bidirectional transference of adipose fat and blood glucose from the liver, and are a major component of human skin oils. (Wikipedia) De novo biosynthesis of triglycerides is also known as the phosphatidic acid pathway, and it is mainly associated with the liver and adipose tissue. All membrane-localized enzymes are coloured dark green in the image. First, dihydroxyacetone phosphate (or glycerone phosphate) from glycolysis is used by the cytosolic enzyme glycerol-3-phosphate dehydrogenase [NAD(+)] to synthesize sn-glycerol 3-phosphate. Second, the mitochondrial outer membrane enzyme glycerol-3-phosphate acyltransferase esterifies an acyl-group to the sn-1 position of sn-glycerol 3-phosphate to form 1-acyl-sn-glycerol 3-phosphate (lysophosphatidic acid or LPA). The next three steps are localized to the endoplasmic reticulum membrane. The enzyme 1-acyl-sn-glycerol-3-phosphate acyltransferase converts LPA into phosphatidic acid (1,2-diacyl-sn-glycerol 3-phosphate) by esterifying an acyl-group to the sn-2 position of the glycerol backbone. Next, magnesium-dependent phosphatidate phosphatase catalyzes the conversion of phosphatidic acid into diacylglycerol. Last, the enzyme diacylglycerol O-acyltransferase synthesizes triacylglycerol from diacylglycerol and a fatty acyl-CoA.

## Reactions and transport
1. NADH + Dihydroxyacetone phosphate + Hydrogen Ion => NAD + Glycerol 3-phosphate; enzyme: Glycerol-3-phosphate dehydrogenase [NAD(+)], cytoplasmic (GPD1)
2. Palmityl-CoA + Glycerol 3-phosphate => Coenzyme A + LPA(16:0/0:0); enzyme: Glycerol-3-phosphate acyltransferase 1, mitochondrial (GPAM)
3. LPA(16:0/0:0) + Palmitoleyl-CoA => Coenzyme A + PA(16:0/16:1(9Z)); enzyme: 1-acyl-sn-glycerol-3-phosphate acyltransferase alpha (AGPAT1)
4. Water + PA(16:0/16:1(9Z)) => DG(16:0/16:1(9Z)/0:0) + Phosphate; enzyme: Phosphatidate phosphatase LPIN1 (LPIN1)
5. DG(16:0/16:1(9Z)/0:0) + Erucoyl-CoA => Coenzyme A + TG(16:0/16:1(9Z)/22:1(13Z)); enzyme: Diacylglycerol O-acyltransferase 1 (DGAT1)

## Linked pathways
Glycolysis via Dihydroxyacetone phosphate

## Proteins
Glycerol-3-phosphate acyltransferase 1, mitochondrial (GPAM, Q9HCL2); Glycerol-3-phosphate dehydrogenase [NAD(+)], cytoplasmic (GPD1, P21695); 1-acyl-sn-glycerol-3-phosphate acyltransferase alpha (AGPAT1, Q99943); Diacylglycerol O-acyltransferase 1 (DGAT1, O75907); Phosphatidate phosphatase LPIN1 (LPIN1, Q14693)

## Metabolites
Coenzyme A; DG(16:0/16:1(9Z)/0:0); Dihydroxyacetone phosphate; Erucoyl-CoA; Glycerol 3-phosphate; Hydrogen Ion; LPA(16:0/0:0); NAD; NADH; PA(16:0/16:1(9Z)); Palmitoleyl-CoA; Palmityl-CoA; Phosphate; TG(16:0/16:1(9Z)/22:1(13Z)); Water

## References
PMID 18238778, PMID 21873652, PMID 16214399, PMID 8944226, PMID 24549054, PMID 7772607, PMID 14702039, PMID 17974005

Pathway: De Novo Triacylglycerol Biosynthesis TG(16:0/16:1(9Z)/22:1(13Z)) (SMP0017795, PW018670)